adenosylcobinamide-GDP salvage from cobinamide I in an organism or community that the file does not name
Subsystem of 1_base (AuReMe/MeneVal), a genome-scale metabolic model of an organism or community that the file does not name. It holds 5 reactions and 3 genes.

1. Adenosyl cobinamide kinase (COBINAMIDEKIN-RXN)
   adenosylcobinamide + ATP -> H+ + adenosyl-cobinamide phosphate + ADP  (cytosol)
   Genes: c2479

2. Adenosyl cobinamide phosphate guanyltransferase (COBINPGUANYLYLTRANS-RXN)
   H+ + adenosyl-cobinamide phosphate + GTP -> adenosylcobinamide-GDP + diphosphate  (cytosol)
   Genes: c2479

3. RXN-19338
   a [reduced flavoprotein] + 2 [corrinoid adenosyltranferase]-cob(II)inamide -> an [oxidized flavoprotein] + 2 H+ + 2 [corrinoid adenosyltranferase]-cob(I)inamide  (cytosol)

4. Ethanolamine utilization cobalamin adenosyltransferase (RXN-19343)
   2 ATP + 2 [corrinoid adenosyltranferase]-cob(I)inamide -> 2 adenosylcobinamide + 2 triphosphate + 2 a  (cytosol)
   Genes: (c2984) or (c1735)

5. Ethanolamine utilization cobalamin adenosyltransferase (RXN-19342)
   cob(II)inamide + a -> [corrinoid adenosyltranferase]-cob(II)inamide  (cytosol)
   Genes: (c1735) or (c2984)

Genes: c2479, c1735, c2984